Glycolysis / Gluconeogenesis in Thioploca ingrica
Subsystem of KBase model GCF_000828835.1, a genome-scale metabolic model of Thioploca ingrica. It holds 18 reactions and 20 genes.
The model file names no subsystems; reactions are grouped by the subsystem or pathway that their identifiers have in BiGG, VMH, KEGG or MetaCyc, so a group may be only a fragment of its pathway.

reaction | equation | compartment | EC | gene rule | PMID
rxn00247_c0: ATP:oxaloacetate carboxy-lyase (transphosphorylating;phosphoenolpyruvate-forming) | ATP + Oxaloacetate → ADP + CO2 + Phosphoenolpyruvate | cytosol | 4.1.1.49 | THII_RS00385 | -
rxn00148_c0: ATP:pyruvate 2-O-phosphotransferase | ATP + Pyruvate ⇌ ADP + Phosphoenolpyruvate + H+ | cytosol | 2.7.1.40 | THII_RS16570 | -
rxn00459_c0: 2-phospho-D-glycerate hydro-lyase (phosphoenolpyruvate-forming) | 2-Phospho-D-glycerate ⇌ H2O + Phosphoenolpyruvate | cytosol | 4.2.1.11 | THII_RS18005 | -
rxn00781_c0: D-Glyceraldehyde-3-phosphate:NAD+ oxidoreductase(phosphorylating) | NAD + Phosphate + Glyceraldehyde3-phosphate ⇌ NADH + H+ + 1,3-Bisphospho-D-glycerate | cytosol | 1.2.1.12, 1.2.1.59 | THII_RS03895 | -
rxn01100_c0: ATP:3-phospho-D-glycerate 1-phosphotransferase | ATP + 3-Phosphoglycerate ⇌ ADP + 1,3-Bisphospho-D-glycerate | cytosol | 2.7.2.3 | THII_RS16575 | -
rxn01103_c0: 3-Phospho-D-glyceroyl phosphate phosphohydrolase | H2O + 1,3-Bisphospho-D-glycerate → Phosphate + H+ + 3-Phosphoglycerate | cytosol | 3.6.1.7 | THII_RS00980 | -
rxn01106_c0: 2-Phospho-D-glycerate 2,3-phosphomutase | 2-Phospho-D-glycerate ⇌ 3-Phosphoglycerate | cytosol | 5.4.2.1, 5.4.2.11, 5.4.2.12 | THII_RS18735 | -
rxn00747_c0: D-glyceraldehyde-3-phosphate aldose-ketose-isomerase | Glyceraldehyde3-phosphate ⇌ Glycerone-phosphate | cytosol | 5.3.1.1 | THII_RS16885 | -
rxn08615_c0: glycogen synthase (ADPGlc) | ADPglucose + glycogen(n-1) ⇌ ADP + Glycogen | cytosol | 2.4.1.21 | THII_RS17315 and THII_RS17335 | -
rxn00175_c0: Acetate:CoA ligase (AMP-forming) | ATP + CoA + Acetate ⇌ PPi + AMP + Acetyl-CoA + H+ | cytosol | 6.2.1.1 | THII_RS07640 | -
rxn01871_c0: acetyl-CoA:enzyme N6-(dihydrolipoyl)lysine S-acetyltransferase | Acetyl-CoA + Dihydrolipoamide ⇌ CoA + S-Acetyldihydrolipoamide | cytosol | 2.3.1.12 | THII_RS17370 | -
rxn02342_c0: 2-(alpha-Hydroxyethyl)thiamine diphosphate:lipoamide | Lipoamide + 2-Hydroxyethyl-ThPP ⇌ TPP + S-Acetyldihydrolipoamide | cytosol | 1.2.4.1 | THII_RS17375 | -
rxn00011_c0: pyruvate:thiamin diphosphate acetaldehydetransferase (decarboxylating) | Pyruvate + TPP + H+ → CO2 + 2-Hydroxyethyl-ThPP | cytosol | 1.2.4.1, 2.2.1.6, 4.1.1.1 | (THII_RS11510 and THII_RS11515) or THII_RS17375 | -
rxn00704_c0: alpha-D-Glucose 1-phosphate 1,6-phosphomutase | Glucose-1-phosphate ⇌ D-glucose-6-phosphate | cytosol | 5.4.2.2, 5.4.2.5 | THII_RS06430 and THII_RS06425 | -
rxn01977_c0: alpha-D-Glucose 6-phosphate ketol-isomerase | D-glucose-6-phosphate ⇌ beta-D-Glucose 6-phosphate | cytosol | 5.1.3.15, 5.3.1.9 | THII_RS07065 | -
rxn02380_c0: beta-D-Glucose 6-phosphate ketol-isomerase | beta-D-Glucose 6-phosphate ⇌ D-fructose-6-phosphate | cytosol | 5.3.1.9 | THII_RS07065 | -
rxn01169_c0: ATP:beta-D-glucose 6-phosphotransferase | ATP + beta-D-Glucose ⇌ ADP + H+ + beta-D-Glucose 6-phosphate | cytosol | 2.7.1.1, 2.7.1.2 | THII_RS00940 | -
rxn01171_c0: D-glucose 1-epimerase | D-Glucose ⇌ beta-D-Glucose | cytosol | 5.1.3.3 | THII_RS02195 | -

Genes: THII_RS00385, THII_RS17375, THII_RS16570, THII_RS03895, THII_RS07065, THII_RS16885, THII_RS17315, THII_RS17335, THII_RS17370, THII_RS00940, THII_RS16575, THII_RS18735, THII_RS00980, THII_RS11510, THII_RS11515, THII_RS18005, THII_RS07640, THII_RS06430, THII_RS06425, THII_RS02195